Organism: Mus musculus
Category: Metabolic
Propagated by homology from PW026688

## Reactions among these elements
1. Dihydroxyacetone phosphate + NADH => Glycerol 3-phosphate + NAD; enzyme: Glycerol-3-phosphate dehydrogenase [NAD(+)], cytoplasmic (Gpd1)
2. Stearidonoyl-CoA + Glycerol 3-phosphate => Coenzyme A + LysoPA(18:4(6Z,9Z,12Z,15Z)/0:0); enzyme: Glycerol-3-phosphate acyltransferase (Gpam)
3. LysoPA(18:4(6Z,9Z,12Z,15Z)/0:0) + cis-Vaccenoyl-CoA => Coenzyme A + PA(18:4(6Z,9Z,12Z,15Z)/18:1(11Z)); enzyme: 1-Acyl-sn-glycerol-3-phosphate acyltransferase
4. PA(18:4(6Z,9Z,12Z,15Z)/18:1(11Z)) + Water => DG(18:4(6Z,9Z,12Z,15Z)/18:1(11Z)/0:0) + Phosphate; enzyme: Phosphatidate phosphatase
5. DG(18:4(6Z,9Z,12Z,15Z)/18:1(11Z)/0:0) + Stearidonoyl-CoA => TG(18:4(6Z,9Z,12Z,15Z)/18:1(11Z)/18:4(6Z,9Z,12Z,15Z)) + Coenzyme A; enzyme: Diacylglycerol O-acyltransferase

## Proteins
Glycerol-3-phosphate dehydrogenase [NAD(+)], cytoplasmic (Gpd1, P13707); Glycerol-3-phosphate dehydrogenase [NAD(+)], cytoplasmic (Gpd1, Q5DTS5); Glycerol-3-phosphate acyltransferase; 1-acyl-sn-glycerol-3-phosphate acyltransferase

## Genes in the diagram
Gpam, Agpat1, Lpin1, Dgat1

## Metabolites
cis-Vaccenoyl-CoA; Coenzyme A; DG(18:4(6Z,9Z,12Z,15Z)/18:1(11Z)/0:0); Dihydroxyacetone phosphate; Glycerol 3-phosphate; Hydrogen Ion; LysoPA(18:4(6Z,9Z,12Z,15Z)/0:0); NAD; NADH; PA(18:4(6Z,9Z,12Z,15Z)/18:1(11Z)); Phosphate; Stearidonoyl-CoA; TG(18:4(6Z,9Z,12Z,15Z)/18:1(11Z)/18:4(6Z,9Z,12Z,15Z)); Water

## Description
A triglyceride (TG, triacylglycerol, TAG, or triacylglyceride) is an ester derived from glycerol and three fatty acids. Triglycerides are the main constituents of body fat in humans and other animals, as well as vegetable fat. They are also present in the blood to enable the bidirectional transference of adipose fat and blood glucose from the liver, and are a major component of human skin oils. (Wikipedia) De novo biosynthesis of triglycerides is also known as the phosphatidic acid pathway, and it is mainly associated with the liver and adipose tissue. All membrane-localized enzymes are coloured dark green in the image. First, dihydroxyacetone phosphate (or glycerone phosphate) from glycolysis is used by the cytosolic enzyme glycerol-3-phosphate dehydrogenase [NAD(+)] to synthesize sn-glycerol 3-phosphate. Second, the mitochondrial outer membrane enzyme glycerol-3-phosphate acyltransferase esterifies an acyl-group to the sn-1 position of sn-glycerol 3-phosphate to form 1-acyl-sn-glycerol 3-phosphate (lysophosphatidic acid or LPA). The next three steps are localized to the endoplasmic reticulum membrane. The enzyme 1-acyl-sn-glycerol-3-phosphate acyltransferase converts LPA into phosphatidic acid (1,2-diacyl-sn-glycerol 3-phosphate) by esterifying an acyl-group to the sn-2 position of the glycerol backbone. Next, magnesium-dependent phosphatidate phosphatase catalyzes the conversion of phosphatidic acid into diacylglycerol. Last, the enzyme diacylglycerol O-acyltransferase synthesizes triacylglycerol from diacylglycerol and a fatty acyl-CoA.

Pathway: De Novo Triacylglycerol Biosynthesis TG(18:4(6Z,9Z,12Z,15Z)/18:1(11Z)/18:4(6Z,9Z,12Z,15Z)) (PW140486)